Tryptophan metabolism in an organism or community that the file does not name
Subsystem of gapfilled_cpd11461_c0 (C-CoMP-STC/GEM-mit1002), a genome-scale metabolic model of an organism or community that the file does not name. It holds 5 reactions and 3 genes.
The model file names no subsystems; reactions are grouped by the subsystem or pathway that their identifiers have in BiGG, VMH, KEGG or MetaCyc, so a group may be only a fragment of its pathway.

1. 3-Hydroxy-L-kynurenine hydrolase, EC 3.7.1.3
   H2O + 3-Hydroxy-L-kynurenine => L-Alanine + H+ + 3-Hydroxyanthranilate  (cytosol)
   Genes: 1609

2. L-Kynurenine hydrolase, EC 3.7.1.3
   H2O + L-Kynurenine <=> L-Alanine + H+ + Anthranilate  (cytosol)
   Genes: 1609

3. Indole-3-acetamide amidohydrolase, EC 3.5.1.4
   H2O + Indole-3-acetamide => NH3 + Indoleacetate  (cytosol)
   Genes: 3639

4. L-tryptophan:oxygen 2,3-oxidoreductase (decyclizing), EC 1.13.11.11, 1.13.11.52
   O2 + L-Tryptophan => N-Formylkynurenine  (cytosol)
   Genes: 1122

5. rxn02989
   2-Amino-3-carboxymuconate semialdehyde => H2O + Quinolinate  (cytosol)